One subsystem of Path2Models BMID000000140516, a genome-scale metabolic model of Cellvibrio gilvus (strain ATCC 13127 / NRRL B-14078): 8 reactions and 6 genes.
The model assigns no subsystems; reactions are grouped by the KEGG pathway of their KEGG reaction, so a group may be only a fragment of its pathway. Arrows are two-way because the pipeline did not curate directions.

reaction | equation | compartment | EC | gene rule | PMID
Biotinyl-5'-AMP:apo-[carboxylase] ligase (AMP-forming) | H(+) + AMP + Holo-[carboxylase] ⇌ biotinyl-5'-AMP + Apo-[carboxylase] | intracellular | 6.3.4.10, 6.3.4.11, 6.3.4.15, 6.3.4.9 | Celgi_2494 | -
biotin:CoA ligase (AMP-forming) | H(+) + ATP + biotin ⇌ diphosphate(3-) + biotinyl-5'-AMP | intracellular | 6.2.1.11, 6.3.4.10, 6.3.4.11, 6.3.4.15, 6.3.4.9 | Celgi_2494 | -
3-hydroxyglutaryl-[acp]-methyl-ester:NADP+ oxidoreductase | H(+) + NADPH + 3-Ketoglutaryl-[acp] methyl ester ⇌ NADP(+) + 3-Hydroxyglutaryl-[acp] methyl ester | intracellular | 1.1.1.100 | Celgi_1905 or Celgi_2688 or Celgi_2732 | -
glutaryl-[acp]-methyl-ester:NADP+ oxidoreductase | H(+) + NADPH + Enoylglutaryl-[acp] methyl ester ⇌ NADP(+) + Glutaryl-[acp] methyl ester | intracellular | 1.3.1.10 | Celgi_1904 | -
glutaryl-[acp]-methyl-ester:malonyl-[acyl-carrier protein] C-acyltransferase (decarboxylating) | CO(2) + holo-[acyl-carrier protein] + 3-Ketopimeloyl-[acp] methyl ester ⇌ carboxyacetyl-[acyl-carrier protein] + Glutaryl-[acp] methyl ester | intracellular | 2.3.1.179, 2.3.1.41 | Celgi_1354 | -
malonyl-[acyl-carrier protein]-methyl-ester:malonyl-[acyl-carrier protein] C-acyltransferase | CO(2) + holo-[acyl-carrier protein] + 3-Ketoglutaryl-[acp] methyl ester ⇌ carboxyacetyl-[acyl-carrier protein] + Malonyl-[acp] methyl ester | intracellular | 2.3.1.179, 2.3.1.41 | Celgi_1354 | -
3-hydroxypimeloyl-[acp]-methyl-ester:NADP+ oxidoreductase | H(+) + NADPH + 3-Ketopimeloyl-[acp] methyl ester ⇌ NADP(+) + 3-Hydroxypimeloyl-[acp] methyl ester | intracellular | 1.1.1.100 | Celgi_1905 or Celgi_2688 or Celgi_2732 | -
pimelyl-[acyl-carrier protein]-methyl-ester:NADP+ oxidoreductase | H(+) + NADPH + Enoylpimeloyl-[acp] methyl ester ⇌ Pimelyl-[acyl-carrier protein] methyl ester + NADP(+) | intracellular | 1.3.1.10 | Celgi_1904 | -

Subsystem: Biotin metabolism